One subsystem of AGORA2 Escherichia coli KTE198, a genome-scale metabolic model of Escherichia coli KTE198, version 2.01: 6 reactions and 8 genes.

1. Carnityl-CoA dehydratse, EC 4.2.1.149
   L-Carnitinyl-CoA <=> crotonobetainyl-CoA + Water  (cytosol)
   Genes: WP_001352305.1 or A157_RS11030

2. 2,3-dihydroxybenzoate adenylate synthase, EC 2.7.7.58
   2,3-Dihydroxybenzoate + ATP + proton => (2,3-Dihydroxybenzoyl)adenylate + Diphosphate  (cytosol)
   Genes: A157_RS08355

3. Protein arginine iminohydrolase
   L-Arginyl-Protein + Water + proton <=> Ammonium + Protein L-citrulline  (cytosol)
   Genes: A157_RS08650

4. NADPH protein-disulfide oxidoreductase
   Nicotinamide adenine dinucleotide phosphate + Protein dithiol <=> proton + Nicotinamide adenine dinucleotide phosphate - reduced + Protein disulfide  (cytosol)
   Genes: A157_RS12520

5. triphosphoribosyl-dephospho-CoA synthase
   ATP + Dephospho-CoA + proton <=> Adenine + 2-(5-triphosphoribosyl)-3-dephospho-CoA  (cytosol)
   Genes: WP_001295473.1 or A157_RS21705

6. Peptide-methionine thioredoxin-disulfide S-oxidoreductase
   Water + Peptide-L-methionine + Oxidized thioredoxin <=> Peptide-L-methionine (R)-S-oxide + Reduced thioredoxin  (cytosol)
   Genes: A157_RS01805

Genes: WP_001352305.1, A157_RS11030, A157_RS08355, A157_RS08650, A157_RS12520, WP_001295473.1, A157_RS21705, A157_RS01805

Subsystem: Others